Lysine degradation in Bacillus amyloliquefaciens subsp. plantarum UCMB5036
Subsystem of Path2Models BMID000000142244, a genome-scale metabolic model of Bacillus amyloliquefaciens subsp. plantarum UCMB5036. It holds 8 reactions and 10 genes.
The model assigns no subsystems; reactions are grouped by the KEGG pathway of their KEGG reaction, so a group may be only a fragment of its pathway. Arrows are two-way because the pipeline did not curate directions.

1. (S)-3-Hydroxybutanoyl-CoA:NAD+ oxidoreductase (MNXR2899_i), EC 1.1.1.157, 1.1.1.211, 1.1.1.35
   H(+) + NADH(2-) + acetoacetyl-CoA(4-) <=> (S)-3-hydroxybutanoyl-CoA(4-) + NAD(+)  (intracellular)
   Genes: BAM5036_2907 or BAM5036_2167

2. (S)-3-Hydroxybutanoyl-CoA hydro-lyase (MNXR1863_i), EC 4.2.1.-, 4.2.1.116, 4.2.1.17, 4.2.1.55
   H2O + crotonoyl-CoA(4-) <=> (S)-3-hydroxybutanoyl-CoA(4-)  (intracellular)
   Genes: BAM5036_2500

3. Acetyl-CoA:acetyl-CoA C-acetyltransferase (MNXR341_i), EC 2.3.1.16, 2.3.1.9
   CoA + acetoacetyl-CoA(4-) <=> 2 acetyl-CoA(4-)  (intracellular)
   Genes: BAM5036_0956 or BAM5036_2168

4. L-2-aminoadipate:2-oxoglutarate aminotransferase (MNXR30562_i), EC 2.6.1.39
   2-oxoglutarate + L-2-aminoadipate <=> 2-oxoadipate(2-) + L-glutamate  (intracellular)
   Genes: BAM5036_3063

5. 2-Oxoadipate:lipoamde 2-oxidoreductase(decarboxylating and acceptor-succinylating) (MNXR48472_i), EC 1.2.4.2
   2 H(+) + 2-oxoadipate(2-) + Enzyme N6-(lipoyl)lysine <=> CO(2) + [Dihydrolipoyllysine-residue succinyltransferase] S-glutaryldihydrolipoyllysine  (intracellular)
   Genes: BAM5036_1844

6. Glutaryl-CoA:dihydrolipoamide S-succinyltransferase (MNXR15077_i), EC 2.3.1.61
   dihydrolipoylprotein + glutaryl-CoA(5-) <=> CoA + [Dihydrolipoyllysine-residue succinyltransferase] S-glutaryldihydrolipoyllysine  (intracellular)
   Genes: BAM5036_1843

7. D-Lysine:2-oxocarboxylate aminotransferase (MNXR15177_i), EC 2.6.1.21
   a 2-oxocarboxylate + D-lysinium(1+) <=> a D-amino acid + 6-amino-2-oxohexanoic acid zwitterion  (intracellular)
   Genes: BAM5036_0891

8. L-lysine,NADPH:oxygen oxidoreductase (6-hydroxylating) (MNXR6565_i), EC 1.14.13.59
   H2O + N(6)-hydroxy-L-lysine zwitterion + NADP(+) <=> dioxygen + NADPH + L-lysinium(1+)  (intracellular)
   Genes: BAM5036_0909

Genes: BAM5036_2907, BAM5036_2167, BAM5036_2500, BAM5036_0956, BAM5036_2168, BAM5036_3063, BAM5036_0891, BAM5036_1844, BAM5036_0909, BAM5036_1843